NL_bin_2_pep (JianfengLiu1/Biohydrogen_GEMs_iMeta): Sulfur metabolism
Organism: an organism or community that the file does not name
3 reactions and 2 genes.
The model file names no subsystems; reactions are grouped by the subsystem or pathway that their identifiers have in BiGG, VMH, KEGG or MetaCyc, so a group may be only a fragment of its pathway.

reaction | equation | compartment | EC | gene rule | PMID
APSR: Adenosine 5'-phosphosulfate reductase; | Adenosine 5'-phosphosulfate + Reduced thioredoxin -> AMP + 2 H+ + Sulfite + Oxidized thioredoxin | cytosol | 1.8.4.10 | NL_bin_2_GM000816 or NL_bin_2_GM002262 | -
PAPSSH | 2 H+ + Adenosine 3',5'-bisphosphate + Sulfate <-> H2O + 3'-Phosphoadenylyl sulfate | cytosol | 3.6.2.2 | - | -
SULR2pp: Sulfite reductase (menaquinol) periplasmic | 2 H+ [periplasm] + 3 Menaquinol 8 [cytosol] + Sulfite [periplasm] -> 3 H2O [periplasm] + Hydrogen sulfide [periplasm] + 3 Menaquinone 8 [cytosol] | several | - | - | -

Genes: NL_bin_2_GM000816, NL_bin_2_GM002262